Purine catabolism in Lactobacillus reuteri I49
Subsystem of AGORA2 Lactobacillus reuteri I49, a genome-scale metabolic model of Lactobacillus reuteri I49, version 2.01. It holds 9 reactions and 11 genes.
Reactions are grouped by the subsystem they have in other AGORA2 strains.

1. 5aizc decarboxylase, EC 4.1.1.21
   5-amino-1-(5-phospho-D-ribosyl)imidazole-4-carboxylate + proton => 5-amino-1-(5-phospho-D-ribosyl)imidazole + Carbon dioxide  (cytoplasm)
   Genes: (Lactobacillus_reuteri_I49__.RAST.CDS.1753 and (Lactobacillus_reuteri_I49__.RAST.CDS.1082 or Lactobacillus_reuteri_I49__.RAST.CDS.1754)) or Lactobacillus_reuteri_I49__.RAST.CDS.1754 or Lactobacillus_reuteri_I49__.RAST.CDS.1082 or Lactobacillus_reuteri_I49__.RAST.CDS.1753

2. adenosine hydrolase, EC 3.2.2.8
   Adenosine + Water => Adenine + D-ribose  (cytoplasm)
   Genes: Lactobacillus_reuteri_I49__.RAST.CDS.516 or Lactobacillus_reuteri_I49__.RAST.CDS.1720 or Lactobacillus_reuteri_I49__.RAST.CDS.1315

3. Purine-Nucleoside Phosphorylase (Deoxyadenosine), EC 2.4.2.1
   2-deoxyadenosine + hydrogenphosphate <=> 2-Deoxy-D-ribose 1-phosphate + Adenine  (cytoplasm)
   Genes: Lactobacillus_reuteri_I49__.RAST.CDS.1733

4. Purine-Nucleoside Phosphorylase (Deoxyguanosine), EC 2.4.2.1, 2.4.2.4
   Deoxyguanosine + hydrogenphosphate <=> 2-Deoxy-D-ribose 1-phosphate + Guanine  (cytoplasm)
   Genes: Lactobacillus_reuteri_I49__.RAST.CDS.1733

5. Purine-Nucleoside Phosphorylase (Deoxyinosine), EC 2.4.2.1, 2.4.2.4
   Deoxyinosine + hydrogenphosphate <=> 2-Deoxy-D-ribose 1-phosphate + Hypoxanthine  (cytoplasm)
   Genes: Lactobacillus_reuteri_I49__.RAST.CDS.1733

6. Purine-Nucleoside Phosphorylase (Inosine), EC 2.4.2.1, 2.4.2.15
   Inosine + hydrogenphosphate <=> Hypoxanthine + alpha-D-Ribose 1-phosphate  (cytoplasm)
   Genes: Lactobacillus_reuteri_I49__.RAST.CDS.1733

7. Purine-Nucleoside Phosphorylase (Guanosine), EC 2.4.2.1, 2.4.2.15
   Guanosine + hydrogenphosphate <=> Guanine + alpha-D-Ribose 1-phosphate  (cytoplasm)
   Genes: Lactobacillus_reuteri_I49__.RAST.CDS.1733

8. 5-Nucleotidase (IMP), EC 3.1.3.5, 3.1.3.99
   Water + IMP => Inosine + hydrogenphosphate  (cytoplasm)
   Genes: Lactobacillus_reuteri_I49__.RAST.CDS.692

9. xanthine phosphoribosyltransferase, EC 2.4.2.22, 2.4.2.8
   5-Phospho-alpha-D-ribose 1-diphosphate + Xanthine => Diphosphate + Xanthosine 5-phosphate  (cytoplasm)
   Genes: Lactobacillus_reuteri_I49__.RAST.CDS.1569 or Lactobacillus_reuteri_I49__.RAST.CDS.1877 or Lactobacillus_reuteri_I49__.RAST.CDS.1083

Genes: Lactobacillus_reuteri_I49__.RAST.CDS.1753, Lactobacillus_reuteri_I49__.RAST.CDS.1082, Lactobacillus_reuteri_I49__.RAST.CDS.1754, Lactobacillus_reuteri_I49__.RAST.CDS.516, Lactobacillus_reuteri_I49__.RAST.CDS.1720, Lactobacillus_reuteri_I49__.RAST.CDS.1315, Lactobacillus_reuteri_I49__.RAST.CDS.692, Lactobacillus_reuteri_I49__.RAST.CDS.1733, Lactobacillus_reuteri_I49__.RAST.CDS.1569, Lactobacillus_reuteri_I49__.RAST.CDS.1877, Lactobacillus_reuteri_I49__.RAST.CDS.1083